Caspeta2012 - Genome-scale metabolic network of Pichia pastoris (iLC915) (Ampholyt/ppa-yli-comparison): Reactions with no subsystem (part 6 of 7)
Organism: Komagataella phaffii GS115
1111 reactions and 810 genes.

791. 3-Methylcrotonoyl-CoA:carbon-dioxide ligase (ADP-forming) (r1082)
   3-Methylcrotonyl-CoA_C26H42N7O17P3S + CO2_CO2 + ATP_C10H16N5O13P3 → 3-Methylglutaconyl-CoA_C27H42N7O19P3S + ADP_C10H15N5O10P2 + Orthophosphate_H3PO4  (mitochondria)

792. (S)-3-Hydroxy-3-methylglutaryl-CoA hydro-lyase (r907)
   3-Methylglutaconyl-CoA_C27H42N7O19P3S + H2O_H2O ⇌ (S)-3-Hydroxy-3-methylglutaryl-CoA_C27H44N7O20P3S  (mitochondria)

793. (S)-3-hydroxy-3-methylglutaryl-CoA acetoacetate-lyase (r882)
   (S)-3-Hydroxy-3-methylglutaryl-CoA_C27H44N7O20P3S → Acetoacetate_C4H6O3 + Acetyl-CoA_C23H38N7O17P3S  (mitochondria)

794. Acetoacetate:CoA ligase (AMP-forming) (r1043)
   Acetoacetate_C4H6O3 + CoA_C21H36N7O16P3S + ATP_C10H16N5O13P3 ⇌ Diphosphate_P2H4O7 + AMP_C10H14N5O7P + Acetoacetyl-CoA_C25H40N7O18P3S  (mitochondria)

795. diphosphate phosphohydrolase (r823)
   Diphosphate_P2H4O7 + H2O_H2O → H+_H + 2 Orthophosphate_H3PO4  (mitochondria)
   Genes: PAS_chr1-3_0070 [PAS_chr1__3_0070]

796. Alternative oxidase (r1296)
   Ubiquinol + 0.5 Oxygen_O2 + 2 H+_H → Ubiquinone + H2O_H2O  (mitochondria)
   Genes: PAS_chr3_0408

797. acetyl-CoA:oxaloacetate C-acetyltransferase (thioester-hydrolysing) (r420)
   Acetyl-CoA_C23H38N7O17P3S + Oxaloacetate_C4H4O5 + H2O_H2O → CoA_C21H36N7O16P3S + Citrate_C6H8O7  (mitochondria)
   Genes: PAS_chr1-1_0475 [PAS_chr1__1_0475]

798. succinyl-CoA:enzyme N6-(dihydrolipoyl)lysine S-succinyltransferase (r403)
   [Dihydrolipoyllysine-residue succinyltransferase] S-succinyldihydrolipoyllysine_C12H20NO4S2R + CoA_C21H36N7O16P3S → Succinyl-CoA_C25H40N7O19P3S + Enzyme N6-(dihydrolipoyl)lysine_C8H16NOS2R  (mitochondria)
   Genes: PAS_chr1-3_0094 [PAS_chr1__3_0094]

799. enzyme N6-(dihydrolipoyl)lysine:NAD+ oxidoreductase (r276)
   Enzyme N6-(dihydrolipoyl)lysine_C8H16NOS2R + NAD+_C21H28N7O14P2 → H+_H + Enzyme N6-(lipoyl)lysine_C8H14NOS2R + NADH_C21H29N7O14P2  (mitochondria)
   Genes: PAS_chr2-2_0048 [PAS_chr2__2_0048]

800. N-Acetyl-L-glutamate-5-semialdehyde:NADP+ 5-oxidoreductase (r163)
   N-Acetyl-L-glutamate 5-phosphate_C7H12NO8P + NADPH_C21H30N7O17P3 + H+_H → N-Acetyl-L-glutamate 5-semialdehyde_C7H11NO4 + NADP+_C21H29N7O17P3 + Orthophosphate_H3PO4  (mitochondria)
   Genes: PAS_chr2-1_0168 [PAS_chr2__1_0168]

801. N2-Acetyl-L-ornithine:2-oxoglutarate aminotransferase (r524)
   L-Glutamate_C5H9NO4 + N-Acetyl-L-glutamate 5-semialdehyde_C7H11NO4 → N-Acetylornithine_C7H14N2O3 + 2-Oxoglutarate_C5H6O5  (mitochondria)
   Genes: PAS_chr4_0645

802. N2-Acetyl-L-ornithine:L-glutamate N-acetyltransferase (r384)
   L-Glutamate_C5H9NO4 + N-Acetylornithine_C7H14N2O3 → N-Acetyl-L-glutamate_C7H11NO5 + L-Ornithine_C5H12N2O2  (mitochondria)
   Genes: PAS_chr3_0176

803. ATP:N-acetyl-L-glutamate 5-phosphotransferase (r599)
   N-Acetyl-L-glutamate_C7H11NO5 + ATP_C10H16N5O13P3 → N-Acetyl-L-glutamate 5-phosphate_C7H12NO8P + ADP_C10H15N5O10P2  (mitochondria)
   Genes: PAS_chr2-1_0168 [PAS_chr2__1_0168]

804. oxoglutarate dehydrogenase (succinyl-transferring); (r172)
   Thiamin diphosphate_C12H19N4O7P2S + 2-Oxoglutarate_C5H6O5 → 3-Carboxy-1-hydroxypropyl-ThPP_C16H25N4O10P2S + CO2_CO2  (mitochondria)
   Genes: PAS_chr2-1_0089 [PAS_chr2__1_0089]

805. 2-oxoglutarate dehydrogenase complex: oxoglutarate dehydrogenase (r173)
   3-Carboxy-1-hydroxypropyl-ThPP_C16H25N4O10P2S + Enzyme N6-(lipoyl)lysine_C8H14NOS2R → [Dihydrolipoyllysine-residue succinyltransferase] S-succinyldihydrolipoyllysine_C12H20NO4S2R + Thiamin diphosphate_C12H19N4O7P2S  (mitochondria)
   Genes: PAS_chr2-1_0089 [PAS_chr2__1_0089]

806. pyruvate:thiamin diphosphate acetaldehydetransferase (r170)
   Pyruvate_C3H4O3 + Thiamin diphosphate_C12H19N4O7P2S → 2-(alpha-Hydroxyethyl)thiamine diphosphate_C14H23N4O8P2S + CO2_CO2  (mitochondria)
   Genes: PAS_chr1-1_0050 [PAS_chr1__1_0050] and PAS_chr1-1_0202 [PAS_chr1__1_0202] and PAS_chr1-4_0593 [PAS_chr1__4_0593] and PAS_chr2-2_0294 [PAS_chr2__2_0294]

807. pyruvate dehydrogenase (acetyl-transferring) (r171)
   2-(alpha-Hydroxyethyl)thiamine diphosphate_C14H23N4O8P2S + Enzyme N6-(lipoyl)lysine_C8H14NOS2R → Thiamin diphosphate_C12H19N4O7P2S + [Dihydrolipoyllysine-residue acetyltransferase] S-acetyldihydrolipoyllysine_C10H18NO2S2R  (mitochondria)
   Genes: PAS_chr1-1_0050 [PAS_chr1__1_0050] and PAS_chr1-1_0202 [PAS_chr1__1_0202] and PAS_chr1-4_0593 [PAS_chr1__4_0593] and PAS_chr2-2_0294 [PAS_chr2__2_0294]

808. 3-methyl-2-oxobutanoate dehydrogenase (r175)
   3-Methyl-2-oxobutanoic acid_C5H8O3 + Thiamin diphosphate_C12H19N4O7P2S → 2-Methyl-1-hydroxypropyl-ThPP_C16H27N4O8P2S + CO2_CO2  (mitochondria)

809. 3-methyl-2-oxobutanoate dehydrogenase (r176)
   2-Methyl-1-hydroxypropyl-ThPP_C16H27N4O8P2S + Enzyme N6-(lipoyl)lysine_C8H14NOS2R → [Dihydrolipoyllysine-residue (2-methylpropanoyl)transferase] S-(2-methylpropanoyl)dihydrolipoyllysine_C12H22NO2S2R + Thiamin diphosphate_C12H19N4O7P2S  (mitochondria)

810. 2-methylpropanoyl-CoA:enzyme N6-(dihydrolipoyl)lysine S-(2-methylpropanoyl)transferase (r348)
   [Dihydrolipoyllysine-residue (2-methylpropanoyl)transferase] S-(2-methylpropanoyl)dihydrolipoyllysine_C12H22NO2S2R + CoA_C21H36N7O16P3S → 2-Methylpropanoyl-CoA_C25H42N7O17P3S + Enzyme N6-(dihydrolipoyl)lysine_C8H16NOS2R  (mitochondria)

811. 2-methylpropanoyl-CoA:(acceptor) 2,3-oxidoreductase (r229)
   2-Methylpropanoyl-CoA_C25H42N7O17P3S + NAD+_C21H28N7O14P2 → 2-Methylprop-2-enoyl-CoA_C25H40N7O17P3S + H+_H + NADH_C21H29N7O14P2  (mitochondria)

812. (S)-3-Hydroxyisobutyryl-CoA hydro-lyase (r906)
   2-Methylprop-2-enoyl-CoA_C25H40N7O17P3S + H2O_H2O → (S)-3-Hydroxyisobutyryl-CoA_C25H42N7O18P3S  (mitochondria)

813. (S)-3-Hydroxyisobutyryl-CoA hydrolase (r698)
   (S)-3-Hydroxyisobutyryl-CoA_C25H42N7O18P3S + H2O_H2O → (S)-3-Hydroxyisobutyrate_C4H8O3 + CoA_C21H36N7O16P3S  (mitochondria)
   Genes: PAS_chr3_0937

814. 3-Hydroxy-2-methylpropanoate:NAD+ oxidoreductase (r47)
   (S)-3-Hydroxyisobutyrate_C4H8O3 + NAD+_C21H28N7O14P2 ⇌ (S)-Methylmalonate semialdehyde_C4H6O3 + H+_H + NADH_C21H29N7O14P2  (mitochondria)

815. L-Glutamate 5-semialdehyde:NAD+ oxidoreductase (r249)
   L-Glutamate 5-semialdehyde_C5H9NO3 + NAD+_C21H28N7O14P2 + H2O_H2O ⇌ L-Glutamate_C5H9NO4 + H+_H + NADH_C21H29N7O14P2  (mitochondria)
   Genes: PAS_chr2-1_0853 [PAS_chr2__1_0853] or PAS_chr4_0254

816. L-Aspartate:2-oxoglutarate aminotransferase (r517)
   L-Aspartate_C4H7NO4 + 2-Oxoglutarate_C5H6O5 ⇌ L-Glutamate_C5H9NO4 + Oxaloacetate_C4H4O5  (mitochondria)
   Genes: PAS_chr1-1_0200 [PAS_chr1__1_0200]

817. Acetyl-CoA:L-glutamate N-acetyltransferase (r332)
   L-Glutamate_C5H9NO4 + Acetyl-CoA_C23H38N7O17P3S → N-Acetyl-L-glutamate_C7H11NO5 + CoA_C21H36N7O16P3S  (mitochondria)
   Genes: PAS_chr1-4_0215 [PAS_chr1__4_0215]

818. acetyl-CoA:enzyme N6-(dihydrolipoyl)lysine S-acetyltransferase (r333)
   [Dihydrolipoyllysine-residue acetyltransferase] S-acetyldihydrolipoyllysine_C10H18NO2S2R + CoA_C21H36N7O16P3S → Acetyl-CoA_C23H38N7O17P3S + Enzyme N6-(dihydrolipoyl)lysine_C8H16NOS2R  (mitochondria)
   Genes: PAS_chr1-1_0050 [PAS_chr1__1_0050] and PAS_chr1-1_0202 [PAS_chr1__1_0202] and PAS_chr1-4_0593 [PAS_chr1__4_0593] and PAS_chr2-2_0294 [PAS_chr2__2_0294]

819. acetyl-CoA:2-oxoglutarate C-acetyltransferase (r424)
   Acetyl-CoA_C23H38N7O17P3S + H2O_H2O + 2-Oxoglutarate_C5H6O5 → CoA_C21H36N7O16P3S + Homocitrate_C7H10O7  (mitochondria)
   Genes: PAS_chr1-4_0421 [PAS_chr1__4_0421] or PAS_chr1-1_0313 [PAS_chr1__1_0313]

820. Acetyl-CoA:carnitine O-acetyltransferase (r406)
   CoA_C21H36N7O16P3S + O-Acetylcarnitine_C9H18NO4 → Acetyl-CoA_C23H38N7O17P3S + Carnitine_C7H16NO3  (mitochondria)
   Genes: PAS_chr2-2_0355 [PAS_chr2__2_0355]

821. Acetyl-CoA:L-homoserine O-acetyltransferase (r383)
   L-Homoserine_C4H9NO3 + Acetyl-CoA_C23H38N7O17P3S ⇌ O-Acetyl-L-homoserine_C6H11NO4 + CoA_C21H36N7O16P3S  (mitochondria)
   Genes: PAS_chr2-1_0383 [PAS_chr2__1_0383]

822. acetyl-CoA:propanoyl-CoA 2-C-acetyltransferase (r346)
   2-Methylacetoacetyl-CoA_C26H42N7O18P3S + CoA_C21H36N7O16P3S → Propanoyl-CoA_C24H40N7O17P3S + Acetyl-CoA_C23H38N7O17P3S  (mitochondria)
   Genes: PAS_chr1-4_0304 [PAS_chr1__4_0304]

823. propanoyl-CoA:oxaloacetate C-propanoyltransferase (r425)
   2-Methylcitrate_C7H10O7 + CoA_C21H36N7O16P3S ⇌ Propanoyl-CoA_C24H40N7O17P3S + Oxaloacetate_C4H4O5 + H2O_H2O  (mitochondria)
   Genes: PAS_chr1-1_0475 [PAS_chr1__1_0475]

824. Acetaldehyde:NAD+ oxidoreductase (r154)
   NAD+_C21H28N7O14P2 + H2O_H2O + Acetaldehyde_C2H4O → H+_H + NADH_C21H29N7O14P2 + Acetate_C2H4O2  (mitochondria)
   Genes: PAS_chr3_0987 or PAS_chr4_0043 or PAS_chr4_0470 or PAS_chr2-1_0506 [PAS_chr2__1_0506]

825. (R)-2,3-Dihydroxy-3-methylbutanoate:NADP+ oxidoreductase (r80)
   NADPH_C21H30N7O17P3 + 3-Hydroxy-3-methyl-2-oxobutanoic acid_C5H8O4 + H+_H → NADP+_C21H29N7O17P3 + (R)-2,3-Dihydroxy-3-methylbutanoate_C5H10O4  (mitochondria)
   Genes: PAS_chr1-1_0432 [PAS_chr1__1_0432]

826. 5,10-methylenetetrahydrofolate:NAD+ oxidoreductase (r253)
   NADP+_C21H29N7O17P3 + 5,10-Methylenetetrahydrofolate_C20H23N7O6 → NADPH_C21H30N7O17P3 + 5,10-Methenyltetrahydrofolate_C20H22N7O6  (mitochondria)
   Genes: PAS_chr1-3_0220 [PAS_chr1__3_0220] Closed in the default model.

827. (R)-2,3-Dihydroxy-3-methylpentanoate:NADP+ oxidoreductase (r82)
   NADPH_C21H30N7O17P3 + (R)-3-Hydroxy-3-methyl-2-oxopentanoate_C6H10O4 + H+_H → NADP+_C21H29N7O17P3 + (R)-2,3-Dihydroxy-3-methylpentanoate_C6H12O4  (mitochondria)
   Genes: PAS_chr1-1_0432 [PAS_chr1__1_0432]

828. 10-formyltetrahydrofolate:NADP+ oxidoreductase (r263)
   NADP+_C21H29N7O17P3 + 10-Formyltetrahydrofolate_C20H23N7O7 + H2O_H2O → NADPH_C21H30N7O17P3 + Tetrahydrofolate_C19H23N7O6 + H+_H + CO2_CO2  (mitochondria)

829. glutathione:NAD+ oxidoreductase (r279)
   NADPH_C21H30N7O17P3 + H+_H + Glutathione disulfide_C20H32N6O12S2 → NADP+_C21H29N7O17P3 + 2 Glutathione_C10H17N3O6S  (mitochondria)
   Genes: PAS_chr3_1011

830. (3R)-3-Hydroxybutanoyl-[acyl-carrier protein]:NADP+ oxidoreductase (r9)
   NADP+_C21H29N7O17P3 + (3R)-3-Hydroxybutanoyl-[acyl-carrier protein]_C4H7O2SR ⇌ NADPH_C21H30N7O17P3 + H+_H + Acetoacetyl-[acp]_C4H5O2SR  (mitochondria)
   Genes: PAS_chr2-1_0520 [PAS_chr2__1_0520] or PAS_chr2-1_0856 [PAS_chr2__1_0856]

831. 2,3-Dihydroxy-3-methylbutanoate:NADP+ oxidoreductase (isomerizing) (r79)
   NADPH_C21H30N7O17P3 + H+_H + 2-Acetolactate_C5H8O4 → 2,3-Dihydroxy-3-methylbutanoate_C5H10O4 + NADP+_C21H29N7O17P3  (mitochondria)
   Genes: PAS_chr1-1_0432 [PAS_chr1__1_0432]

832. 2,3-Dihydroxy-3-methylbutanoate hydro-lyase (r947)
   2,3-Dihydroxy-3-methylbutanoate_C5H10O4 → 3-Methyl-2-oxobutanoic acid_C5H8O3 + H2O_H2O  (mitochondria)
   Genes: PAS_chr1-4_0458 [PAS_chr1__4_0458]

833. ATPase (r819)
   ATP_C10H16N5O13P3 + H2O_H2O → ADP_C10H15N5O10P2 + Orthophosphate_H3PO4  (mitochondria)
   Genes: PAS_chr3_0365 or PAS_chr3_0402

834. (S)-1-pyrroline-5-carboxylate:NAD+ oxidoreductase (r248)
   (S)-1-Pyrroline-5-carboxylate_C5H7NO2 + NAD+_C21H28N7O14P2 + 2 H2O_H2O → L-Glutamate_C5H9NO4 + H+_H + NADH_C21H29N7O14P2  (mitochondria)
   Genes: PAS_chr2-2_0496 [PAS_chr2__2_0496]

835. L-Glutamate:tRNA(Glu) ligase (AMP-forming) (r1015)
   L-Glutamate_C5H9NO4 + tRNA(Glu) + ATP_C10H16N5O13P3 → Diphosphate_P2H4O7 + AMP_C10H14N5O7P + L-Glutamyl-tRNA(Glu)  (mitochondria)
   Genes: PAS_chr1-1_0241 [PAS_chr1__1_0241]

836. (2S,3S)-3-hydroxy-2-methylbutanoyl-CoA:NAD+ oxidoreductase (r60)
   (2S,3S)-3-Hydroxy-2-methylbutanoyl-CoA_C26H44N7O18P3S + NAD+_C21H28N7O14P2 ⇌ 2-Methylacetoacetyl-CoA_C26H42N7O18P3S + H+_H + NADH_C21H29N7O14P2  (mitochondria)

837. 5,6,7,8-Tetrahydrofolate:NADP+ oxidoreductase (r260)
   2 H+_H + 2 NADH_C21H29N7O14P2 + Folate_C19H19N7O6 → Tetrahydrofolate_C19H23N7O6 + 2 NAD+_C21H28N7O14P2  (mitochondria)
   Genes: PAS_chr1-4_0697 [PAS_chr1__4_0697]

838. S-aminomethyldihydrolipoylprotein:(6S)-tetrahydrofolate (r306)
   S-Aminomethyldihydrolipoylprotein_C9H19N2OS2R + Tetrahydrofolate_C19H23N7O6 → Dihydrolipoylprotein_C8H16NOS2R + 5,10-Methylenetetrahydrofolate_C20H23N7O6 + NH3_NH3  (mitochondria)
   Genes: PAS_chr2-2_0492 [PAS_chr2__2_0492]

839. dihydrolipoylprotein:NAD+ oxidoreductase (r278)
   Dihydrolipoylprotein_C8H16NOS2R + NAD+_C21H28N7O14P2 → Lipoylprotein_C8H14NOS2R + H+_H + NADH_C21H29N7O14P2  (mitochondria)
   Genes: PAS_chr2-2_0048 [PAS_chr2__2_0048]

840. glycine:lipoylprotein oxidoreductase (decarboxylating and (r244)
   Glycine_C2H5NO2 + Lipoylprotein_C8H14NOS2R → S-Aminomethyldihydrolipoylprotein_C9H19N2OS2R + CO2_CO2  (mitochondria)
   Genes: PAS_FragB_0053

841. Dihydrofolate:NAD+ oxidoreductase (r261)
   NAD+_C21H28N7O14P2 + Dihydrofolate_C19H21N7O6 ⇌ H+_H + NADH_C21H29N7O14P2 + Folate_C19H19N7O6  (mitochondria)
   Genes: PAS_chr1-4_0697 [PAS_chr1__4_0697]

842. 5-Formyltetrahydrofolate cyclo-ligase (ADP-forming) (r1060)
   5-Formyltetrahydrofolate_C20H23N7O7 + H+_H + ATP_C10H16N5O13P3 → 5,10-Methenyltetrahydrofolate_C20H22N7O6 + ADP_C10H15N5O10P2 + Orthophosphate_H3PO4  (mitochondria)
   Genes: PAS_chr4_0247

843. S-Aminomethyldihydrolipoylprotein:(6S)-tetrahydrofolate (r308)
   5,10-Methenyltetrahydrofolate_C20H22N7O6 + H2O_H2O → 5-Formyltetrahydrofolate_C20H23N7O7  (mitochondria)
   Genes: PAS_chr2-2_0492 [PAS_chr2__2_0492] Closed in the default model.

844. Coq7 (r117)
   2-Hexaprenyl-3-methyl-6-methoxy-1,4-benzoquinone_C38H56O3 + Oxygen_O2 + NADPH_C21H30N7O17P3 + H+_H → 2-Hexaprenyl-3-methyl-5-hydroxy-6-methoxy-1,4-benzoquinone_C38H56O4 + NADP+_C21H29N7O17P3 + H2O_H2O  (mitochondria)
   Genes: PAS_chr1-1_0169 [PAS_chr1__1_0169] or PAS_chr2-2_0303 [PAS_chr2__2_0303]

845. S-adenosyl-L-methionine:2-hexaprenyl-3-methyl-5-hydroxy-6-methoxy- (r289)
   2-Hexaprenyl-3-methyl-5-hydroxy-6-methoxy-1,4-benzoquinone_C38H56O4 + S-Adenosyl-L-methionine_C15H22N6O5S → Ubiquinone + S-Adenosyl-L-homocysteine_C14H20N6O5S  (mitochondria)
   Genes: PAS_chr3_0169

846. S-Adenosyl-L-methionine:tRNA guanine N2-methyltransferase (r295)
   tRNA(Ala) + S-Adenosyl-L-methionine_C15H22N6O5S ⇌ S-Adenosyl-L-homocysteine_C14H20N6O5S + tRNA containing N2-methylguanine  (mitochondria)
   Genes: PAS_chr2-1_0090 [PAS_chr2__1_0090]

847. S-Adenosyl-L-methionine:tRNA guanine N2-methyltransferase (r293)
   S-Adenosyl-L-methionine_C15H22N6O5S + tRNA guanine ⇌ S-Adenosyl-L-homocysteine_C14H20N6O5S + tRNA containing N2-methylguanine  (mitochondria)
   Genes: PAS_chr2-1_0090 [PAS_chr2__1_0090]

848. (3R)-3-Hydroxydecanoyl-[acyl-carrier-protein]:NADP+ oxidoreductase (r11)
   NADP+_C21H29N7O17P3 + (3R)-3-Hydroxydecanoyl-[acyl-carrier protein]_C10H19O2SR ⇌ NADPH_C21H30N7O17P3 + 3-Oxodecanoyl-[acp]_C10H17O2SR  (mitochondria)
   Genes: PAS_chr2-1_0520 [PAS_chr2__1_0520] or PAS_chr2-1_0856 [PAS_chr2__1_0856]

849. (3R)-3-Hydroxyoctanoyl-[acyl-carrier-protein]:NADP+ oxidoreductase (r13)
   NADP+_C21H29N7O17P3 + (3R)-3-Hydroxyoctanoyl-[acyl-carrier protein]_C8H15O2SR ⇌ NADPH_C21H30N7O17P3 + H+_H + 3-Oxooctanoyl-[acp]_C8H13O2SR  (mitochondria)
   Genes: PAS_chr2-1_0520 [PAS_chr2__1_0520] or PAS_chr2-1_0856 [PAS_chr2__1_0856]

850. (3R)-3-Hydroxypalmitoyl-[acyl-carrier-protein]:NADP+ oxidoreductase (r15)
   NADP+_C21H29N7O17P3 + (3R)-3-Hydroxypalmitoyl-[acyl-carrier protein]_C16H31O2SR ⇌ NADPH_C21H30N7O17P3 + H+_H + 3-Oxohexadecanoyl-[acp]_C16H29O2SR  (mitochondria)
   Genes: PAS_chr2-1_0520 [PAS_chr2__1_0520] or PAS_chr2-1_0856 [PAS_chr2__1_0856]

851. (3R)-3-Hydroxytetradecanoyl-[acyl-carrier-protein]:NADP+ (r17)
   NADP+_C21H29N7O17P3 + (3R)-3-Hydroxytetradecanoyl-[acyl-carrier protein]_C14H27O2SR ⇌ NADPH_C21H30N7O17P3 + H+_H + 3-Oxotetradecanoyl-[acp]_C14H25O2SR  (mitochondria)
   Genes: PAS_chr2-1_0520 [PAS_chr2__1_0520] or PAS_chr2-1_0856 [PAS_chr2__1_0856]

852. (3R)-3-Hydroxyhexanoyl-[acyl-carrier-protein]:NADP+ oxidoreductase (r18)
   NADP+_C21H29N7O17P3 + (R)-3-Hydroxyhexanoyl-[acp]_C6H11O2SR ⇌ NADPH_C21H30N7O17P3 + H+_H + 3-Oxohexanoyl-[acp]_C6H9O2SR  (mitochondria)
   Genes: PAS_chr2-1_0520 [PAS_chr2__1_0520] or PAS_chr2-1_0856 [PAS_chr2__1_0856]

853. (3R)-3-Hydroxydodecanoyl-[acyl-carrier-protein]:NADP+ oxidoreductase (r20)
   NADP+_C21H29N7O17P3 + (R)-3-Hydroxydodecanoyl-[acp]_C12H23O2SR ⇌ NADPH_C21H30N7O17P3 + H+_H + 3-Oxododecanoyl-[acp]_C12H21O2SR  (mitochondria)
   Genes: PAS_chr2-1_0520 [PAS_chr2__1_0520] or PAS_chr2-1_0856 [PAS_chr2__1_0856]

854. 3-oxoacyl-[acyl-carrier-protein] reductase (r22)
   NADPH_C21H30N7O17P3 + H+_H + 3-Oxostearoyl-[acp]_C18H33O2SR ⇌ NADP+_C21H29N7O17P3 + 3-Hydroxyoctadecanoyl-[acp]_C18H35O2SR  (mitochondria)
   Genes: PAS_chr2-1_0520 [PAS_chr2__1_0520] or PAS_chr2-1_0856 [PAS_chr2__1_0856]

855. Butyryl-[acyl-carrier protein] reductase (r195)
   NADP+_C21H29N7O17P3 + Butyryl-[acp]_C4H7OSR ⇌ NADPH_C21H30N7O17P3 + H+_H + But-2-enoyl-[acyl-carrier protein]_C4H5OSR  (mitochondria)
   Genes: PAS_chr4_0780 or PAS_chr4_0311

856. Dodecanoyl-[acyl-carrier protein] reductase (r196)
   NADP+_C21H29N7O17P3 + Dodecanoyl-[acyl-carrier protein]_C12H23OSR ⇌ NADPH_C21H30N7O17P3 + H+_H + trans-Dodec-2-enoyl-[acp]_C12H21OSR  (mitochondria)
   Genes: PAS_chr4_0780 or PAS_chr4_0311

857. Hexanoyl-[acyl-carrier protein] reductase (r198)
   NADP+_C21H29N7O17P3 + Hexanoyl-[acp]_C6H11OSR ⇌ NADPH_C21H30N7O17P3 + H+_H + trans-Hex-2-enoyl-[acp]_C6H9OSR  (mitochondria)
   Genes: PAS_chr4_0780 or PAS_chr4_0311

858. Octanoyl-[acyl-carrier protein] reductase (r200)
   NADP+_C21H29N7O17P3 + Octanoyl-[acp]_C8H15OSR ⇌ NADPH_C21H30N7O17P3 + H+_H + trans-Oct-2-enoyl-[acp]_C8H13OSR  (mitochondria)
   Genes: PAS_chr4_0780 or PAS_chr4_0311

859. Decanoyl-[acyl-carrier protein] reductase (r202)
   NADP+_C21H29N7O17P3 + Decanoyl-[acp]_C10H19OSR ⇌ NADPH_C21H30N7O17P3 + H+_H + trans-Dec-2-enoyl-[acp]_C10H17OSR  (mitochondria)
   Genes: PAS_chr4_0780 or PAS_chr4_0311

860. Tetradecanoyl-[acyl-carrier protein] reductase (r204)
   NADP+_C21H29N7O17P3 + Tetradecanoyl-[acp]_C14H27OSR ⇌ NADPH_C21H30N7O17P3 + H+_H + trans-Tetradec-2-enoyl-[acp]_C14H25OSR  (mitochondria)
   Genes: PAS_chr4_0780 or PAS_chr4_0311

861. Hexadecanoyl-[acyl-carrier protein] reductase (r206)
   NADP+_C21H29N7O17P3 + Hexadecanoyl-[acp]_C16H31OSR ⇌ NADPH_C21H30N7O17P3 + H+_H + trans-Hexadec-2-enoyl-[acp]_C16H29OSR  (mitochondria)
   Genes: PAS_chr4_0780 or PAS_chr4_0311

862. enoyl-[acyl-carrier protein] reductase (r208)
   NADPH_C21H30N7O17P3 + H+_H + (2E)-Octadecenoyl-[acp]_C18H33OSR ⇌ NADP+_C21H29N7O17P3 + Octadecanoyl-[acyl-carrier protein]_C18H35OSR  (mitochondria)
   Genes: PAS_chr4_0780 or PAS_chr4_0311

863. oleoyl-[acyl-carrier-protein] hydrolase (r692)
   Octadecanoyl-[acyl-carrier protein]_C18H35OSR + H2O_H2O → Acyl-carrier protein_HSR + Octadecanoic acid_C18H36O2  (mitochondria)
   Genes: PAS_chr4_0511

864. acetyl-CoA:[acyl-carrier-protein] S-acetyltransferase (r386)
   Acetyl-CoA_C23H38N7O17P3S + Acyl-carrier protein_HSR → CoA_C21H36N7O16P3S + Acetyl-[acyl-carrier protein]_C2H3OSR  (mitochondria)
   Genes: PAS_chr2-1_0224 [PAS_chr2__1_0224]

865. (S)-2-methylbutanoyl-CoA:enzyme N6-(dihydrolipoyl)lysine S-(2-methylbutanoyl)transferase (r349)
   [Dihydrolipoyllysine-residue (2-methylpropanoyl)transferase] S-(2-methylbutanoyl)dihydrolipoyllysine_C13H24NO2S2R + CoA_C21H36N7O16P3S → (S)-2-Methylbutanoyl-CoA_C26H44N7O17P3S + Enzyme N6-(dihydrolipoyl)lysine_C8H16NOS2R  (mitochondria)

866. (S)-2-methylbutanoyl-CoA:acceptor 2,3-oxidoreductase (r230)
   (S)-2-Methylbutanoyl-CoA_C26H44N7O17P3S + NAD+_C21H28N7O14P2 → 2-Methylbut-2-enoyl-CoA_C26H42N7O17P3S + H+_H + NADH_C21H29N7O14P2  (mitochondria)

867. (2S,3S)-3-Hydroxy-2-methylbutanoyl-CoA hydro-liase (r905)
   2-Methylbut-2-enoyl-CoA_C26H42N7O17P3S + H2O_H2O → (2S,3S)-3-Hydroxy-2-methylbutanoyl-CoA_C26H44N7O18P3S  (mitochondria)

868. protein N6-(dihydrolipoyl)lysine:NAD+ oxidoreductase (r277)
   Enzyme N6-(dihydrolipoyl)lysine_C8H16NOS2R + NAD+_C21H28N7O14P2 ⇌ H+_H + Enzyme N6-(lipoyl)lysine_C8H14NOS2R + NADH_C21H29N7O14P2  (mitochondria)
   Genes: PAS_chr2-2_0048 [PAS_chr2__2_0048]

869. 3-methyl-2-oxobutanoate dehydrogenase (r178)
   3-Methyl-1-hydroxybutyl-ThPP_C17H29N4O8P2S + Enzyme N6-(lipoyl)lysine_C8H14NOS2R → [Dihydrolipoyllysine-residue (2-methylpropanoyl)transferase] S-(3-methylbutanoyl)dihydrolipoyllysine_C13H24NO2S2R + Thiamin diphosphate_C12H19N4O7P2S  (mitochondria)

870. 3-methylbutanoyl-CoA:enzyme N6-(dihydrolipoyl)lysine S-(3-methylbutanoyl)transferase (r350)
   [Dihydrolipoyllysine-residue (2-methylpropanoyl)transferase] S-(3-methylbutanoyl)dihydrolipoyllysine_C13H24NO2S2R + CoA_C21H36N7O16P3S → 3-Methylbutanoyl-CoA_C26H44N7O17P3S + Enzyme N6-(dihydrolipoyl)lysine_C8H16NOS2R  (mitochondria)

871. 3-Methylbutanoyl-CoA:(acceptor) 2,3-oxidoreductase (r231)
   3-Methylbutanoyl-CoA_C26H44N7O17P3S + NAD+_C21H28N7O14P2 → 3-Methylcrotonyl-CoA_C26H42N7O17P3S + H+_H + NADH_C21H29N7O14P2  (mitochondria)

872. ATP:NADH 2'-phosphotransferase (r587)
   NADH_C21H29N7O14P2 + ATP_C10H16N5O13P3 → NADPH_C21H30N7O17P3 + ADP_C10H15N5O10P2  (mitochondria)
   Genes: PAS_chr1-4_0124 [PAS_chr1__4_0124]

873. 3-methyl-2-oxobutanoate dehydrogenase (r177)
   4-Methyl-2-oxopentanoate_C6H10O3 + Thiamin diphosphate_C12H19N4O7P2S → 3-Methyl-1-hydroxybutyl-ThPP_C17H29N4O8P2S + CO2_CO2  (mitochondria)

874. 3-methyl-2-oxobutanoate dehydrogenase (r179)
   (S)-3-Methyl-2-oxopentanoic acid_C6H10O3 + Thiamin diphosphate_C12H19N4O7P2S → 2-Methyl-1-hydroxybutyl-ThPP_C17H29N4O8P2S + CO2_CO2  (mitochondria)

875. 3-methyl-2-oxobutanoate dehydrogenase (2-methylpropanoyl-transferring) (r180)
   2-Methyl-1-hydroxybutyl-ThPP_C17H29N4O8P2S + Enzyme N6-(lipoyl)lysine_C8H14NOS2R → [Dihydrolipoyllysine-residue (2-methylpropanoyl)transferase] S-(2-methylbutanoyl)dihydrolipoyllysine_C13H24NO2S2R + Thiamin diphosphate_C12H19N4O7P2S  (mitochondria)

876. Malonyl-CoA:[acyl-carrier-protein] S-malonyltransferase (r389)
   Acyl-carrier protein_HSR + Malonyl-CoA_C24H38N7O19P3S ⇌ CoA_C21H36N7O16P3S + Malonyl-[acyl-carrier protein]_C3H3O3SR  (mitochondria)
   Genes: PAS_chr2-1_0224 [PAS_chr2__1_0224]

877. Acyl-[acyl-carrier-protein]:malonyl-[acyl-carrier-protein] (r351)
   Malonyl-[acyl-carrier protein]_C3H3O3SR + Acetyl-[acyl-carrier protein]_C2H3OSR → CO2_CO2 + Acyl-carrier protein_HSR + Acetoacetyl-[acp]_C4H5O2SR  (mitochondria)
   Genes: PAS_chr4_0511

878. dodecanoyl-[acyl-carrier-protein]:malonyl-[acyl-carrier-protein] (r352)
   Malonyl-[acyl-carrier protein]_C3H3O3SR + Dodecanoyl-[acyl-carrier protein]_C12H23OSR → CO2_CO2 + Acyl-carrier protein_HSR + 3-Oxotetradecanoyl-[acp]_C14H25O2SR  (mitochondria)
   Genes: PAS_chr4_0511

879. butyryl-[acyl-carrier protein]:malonyl-[acyl-carrier-protein] (r353)
   Malonyl-[acyl-carrier protein]_C3H3O3SR + Butyryl-[acp]_C4H7OSR → CO2_CO2 + Acyl-carrier protein_HSR + 3-Oxohexanoyl-[acp]_C6H9O2SR  (mitochondria)
   Genes: PAS_chr4_0511

880. hexanoyl-[acyl-carrier protein]:malonyl-[acyl-carrier-protein] (r354)
   Malonyl-[acyl-carrier protein]_C3H3O3SR + Hexanoyl-[acp]_C6H11OSR → CO2_CO2 + Acyl-carrier protein_HSR + 3-Oxooctanoyl-[acp]_C8H13O2SR  (mitochondria)
   Genes: PAS_chr4_0511

881. Octanoyl-[acyl-carrier protein]:malonyl-[acyl-carrier-protein] (r355)
   Malonyl-[acyl-carrier protein]_C3H3O3SR + Octanoyl-[acp]_C8H15OSR → CO2_CO2 + Acyl-carrier protein_HSR + 3-Oxodecanoyl-[acp]_C10H17O2SR  (mitochondria)
   Genes: PAS_chr4_0511

882. Decanoyl-[acyl-carrier protein]:malonyl-[acyl-carrier-protein] (r356)
   Malonyl-[acyl-carrier protein]_C3H3O3SR + Decanoyl-[acp]_C10H19OSR → CO2_CO2 + Acyl-carrier protein_HSR + 3-Oxododecanoyl-[acp]_C12H21O2SR  (mitochondria)
   Genes: PAS_chr4_0511

883. Tetradecanoyl-[acyl-carrier protein]:malonyl-[acyl-carrier-protein] (r357)
   Malonyl-[acyl-carrier protein]_C3H3O3SR + Tetradecanoyl-[acp]_C14H27OSR → CO2_CO2 + Acyl-carrier protein_HSR + 3-Oxohexadecanoyl-[acp]_C16H29O2SR  (mitochondria)
   Genes: PAS_chr4_0511

884. acyl-[acyl-carrier-protein]:malonyl-[acyl-carrier-protein] (r358)
   Malonyl-[acyl-carrier protein]_C3H3O3SR + Hexadecanoyl-[acp]_C16H31OSR → CO2_CO2 + Acyl-carrier protein_HSR + 3-Oxostearoyl-[acp]_C18H33O2SR  (mitochondria)
   Genes: PAS_chr4_0511

885. 3R-hydroxymyristoyl ACP dehydrase (r944)
   3-Hydroxyoctadecanoyl-[acp]_C18H35O2SR → (2E)-Octadecenoyl-[acp]_C18H33OSR + H2O_H2O  (mitochondria)
   Genes: PAS_chr3_0631

886. Non enzymatic (r1083)
   L-Glutamate 5-semialdehyde_C5H9NO3 ⇌ (S)-1-Pyrroline-5-carboxylate_C5H7NO2 + H2O_H2O  (mitochondria)

887. 2-Hydroxybutane-1,2,4-tricarboxylate hydro-lyase (r925)
   Homocitrate_C7H10O7 ⇌ Homo-cis-aconitate_C7H8O6 + H2O_H2O  (mitochondria)
   Genes: PAS_chr4_0795

888. Homoisocitrate hydro-lyase (r926)
   Homoisocitrate_C7H10O7 ⇌ Homo-cis-aconitate_C7H8O6 + H2O_H2O  (mitochondria)
   Genes: PAS_chr4_0795

889. 2,3-Dihydroxy-3-methylbutanoate hydro-lyase (r948)
   (R)-2,3-Dihydroxy-3-methylpentanoate_C6H12O4 ⇌ (S)-3-Methyl-2-oxopentanoic acid_C6H10O3 + H2O_H2O  (mitochondria)
   Genes: PAS_chr1-4_0458 [PAS_chr1__4_0458]

890. Nicotinamide amidohydrolase (r783)
   Nicotinamide_C6H6N2O + H2O_H2O ⇌ Nicotinate_C6H5NO2 + NH3_NH3  (mitochondria)
   Genes: PAS_chr3_0361

891. Nicotinate D-ribonucleotide:diphosphate phosphoribosyltransferase (r476)
   Nicotinate_C6H5NO2 + 5-Phospho-alpha-D-ribose 1-diphosphate_C5H13O14P3 → Nicotinate D-ribonucleotide_C11H15NO9P + Diphosphate_P2H4O7  (mitochondria)

892. ATP:nicotinamide-nucleotide adenylyltransferase (r629)
   Nicotinate D-ribonucleotide_C11H15NO9P + ATP_C10H16N5O13P3 → Deamino-NAD+_C21H27N6O15P2 + Diphosphate_P2H4O7  (mitochondria)

893. Deamido-NAD+:L-glutamine amido-ligase (AMP-forming) (r1069)
   Deamino-NAD+_C21H27N6O15P2 + L-Glutamine_C5H10N2O3 + ATP_C10H16N5O13P3 + H2O_H2O → Diphosphate_P2H4O7 + L-Glutamate_C5H9NO4 + AMP_C10H14N5O7P + NAD+_C21H28N7O14P2  (mitochondria)

894. (S)-malate:NAD+ oxidoreductase (decarboxylating) (r65)
   NAD+_C21H28N7O14P2 + (S)-Malate_C4H6O5 → Pyruvate_C3H4O3 + H+_H + CO2_CO2 + NADH_C21H29N7O14P2  (mitochondria)
   Genes: PAS_chr3_0181

895. pyruvate:pyruvate acetaldehydetransferase (decarboxylating); (r321)
   2 Pyruvate_C3H4O3 → CO2_CO2 + 2-Acetolactate_C5H8O4  (mitochondria)
   Genes: PAS_chr2-1_0864 [PAS_chr2__1_0864] and PAS_chr4_0228

896. 2-Acetolactate methylmutase (r83)
   2-Acetolactate_C5H8O4 → 3-Hydroxy-3-methyl-2-oxobutanoic acid_C5H8O4  (mitochondria)
   Genes: PAS_chr1-1_0432 [PAS_chr1__1_0432]

897. 2-Acetolactate pyruvate-lyase (carboxylating) (r322)
   Pyruvate_C3H4O3 + 2-(alpha-Hydroxyethyl)thiamine diphosphate_C14H23N4O8P2S → Thiamin diphosphate_C12H19N4O7P2S + 2-Acetolactate_C5H8O4  (mitochondria)
   Genes: PAS_chr2-1_0864 [PAS_chr2__1_0864] or PAS_chr4_0228

898. (2S,3R)-3-hydroxybutane-1,2,3-tricarboxylate pyruvate-lyase (r880)
   (2S,3R)-3-Hydroxybutane-1,2,3-tricarboxylate_C7H10O7 ⇌ Succinate_C4H6O4 + Pyruvate_C3H4O3  (mitochondria)

899. L-proline:(acceptor) oxidoreductase (r268)
   L-Proline_C5H9NO2 + NAD+_C21H28N7O14P2 → (S)-1-Pyrroline-5-carboxylate_C5H7NO2 + H+_H + NADH_C21H29N7O14P2  (mitochondria)
   Genes: PAS_chr1-3_0269 [PAS_chr1__3_0269]

900. ATP:NAD+ 2'-phosphotransferase (r565)
   NAD+_C21H28N7O14P2 + ATP_C10H16N5O13P3 → NADP+_C21H29N7O17P3 + ADP_C10H15N5O10P2  (mitochondria)

901. NAD+ phosphohydrolase (r837)
   NAD+_C21H28N7O14P2 + H2O_H2O → Nicotinamide D-ribonucleotide_C11H15N2O8P + AMP_C10H14N5O7P  (mitochondria)

902. ATP:nicotinamide-nucleotide adenylyltransferase (r628)
   Nicotinamide D-ribonucleotide_C11H15N2O8P + ATP_C10H16N5O13P3 → Diphosphate_P2H4O7 + NAD+_C21H28N7O14P2  (mitochondria)

903. Asp-tRNA(Asn):L-glutamine amido-ligase (ADP-forming) (r1076)
   L-Glutamine_C5H10N2O3 + L-Aspartyl-tRNA(Asn) + ATP_C10H16N5O13P3 + H2O_H2O → L-Glutamate_C5H9NO4 + L-Asparaginyl-tRNA(Asn) + ADP_C10H15N5O10P2 + Orthophosphate_H3PO4  (mitochondria)
   Genes: PAS_chr4_0705

904. Glu-tRNA(Gln):L-glutamine amido-ligase(ADP-forming) (r1078)
   L-Glutamine_C5H10N2O3 + L-Glutamyl-tRNA(Gln) + ATP_C10H16N5O13P3 + H2O_H2O → L-Glutamate_C5H9NO4 + Glutaminyl-tRNA + ADP_C10H15N5O10P2 + Orthophosphate_H3PO4  (mitochondria)
   Genes: PAS_chr4_0705

905. 5,10-Methylenetetrahydrofolate:glycine hydroxymethyltransferase (r305)
   Glycine_C2H5NO2 + 5,10-Methylenetetrahydrofolate_C20H23N7O6 + H2O_H2O ⇌ Tetrahydrofolate_C19H23N7O6 + L-Serine_C3H7NO3  (mitochondria)
   Genes: PAS_chr4_0587

906. L-Serine:tRNA(Ser) ligase (AMP-forming) (r1003)
   L-Serine_C3H7NO3 + tRNA(Ser) + ATP_C10H16N5O13P3 → Diphosphate_P2H4O7 + AMP_C10H14N5O7P + L-Seryl-tRNA(Ser)  (mitochondria)
   Genes: PAS_chr1-4_0104 [PAS_chr1__4_0104]

907. L-serine:tRNASec ligase (AMP-forming) (r1005)
   L-Serine_C3H7NO3 + tRNA(Sec) + ATP_C10H16N5O13P3 → Diphosphate_P2H4O7 + AMP_C10H14N5O7P + L-Seryl-tRNA(Sec)  (mitochondria)
   Genes: PAS_chr1-4_0104 [PAS_chr1__4_0104]

908. (2S,3R)-3-Hydroxybutane-1,2,3-tricarboxylate hydro-lyase (r952)
   (2S,3R)-3-Hydroxybutane-1,2,3-tricarboxylate_C7H10O7 ⇌ (Z)-But-2-ene-1,2,3-tricarboxylate_C7H8O6 + H2O_H2O  (mitochondria)

909. Oleoyl-[acyl-carrier protein] hydrolase (r409)
   Hexadecanoyl-[acp]_C16H31OSR + H2O_H2O → Acyl-carrier protein_HSR + Hexadecanoic acid_C16H32O2  (mitochondria)

910. Dodecanoyl-[acyl-carrier-protein] hydrolase (r411)
   Dodecanoyl-[acyl-carrier protein]_C12H23OSR + H2O_H2O → Acyl-carrier protein_HSR + Dodecanoic acid_C12H24O2  (mitochondria)

911. Tetradecanoyl-[acyl-carrier-protein] hydrolase (r412)
   Tetradecanoyl-[acp]_C14H27OSR + H2O_H2O → Acyl-carrier protein_HSR + Tetradecanoic acid_C14H28O2  (mitochondria)

912. (R)-2,3-Dihydroxy-3-methylbutanoate hydro-lyase (r949)
   (R)-2,3-Dihydroxy-3-methylbutanoate_C5H10O4 → 3-Methyl-2-oxobutanoic acid_C5H8O3 + H2O_H2O  (mitochondria)
   Genes: PAS_chr1-4_0458 [PAS_chr1__4_0458]

913. Acetyl-CoA:carnitine O-acetyltransferase (r404)
   Acetyl-CoA_C23H38N7O17P3S + Carnitine_C7H16NO3 → CoA_C21H36N7O16P3S + O-Acetylcarnitine_C9H18NO4  (mitochondria)
   Genes: PAS_chr1-4_0074 [PAS_chr1__4_0074] or PAS_chr3_0761 Closed in the default model.

914. (S)-2-Aceto-2-hydroxybutanoate pyruvate-lyase (carboxylating) (r323)
   2-Oxobutanoate_C4H6O3 + 2-(alpha-Hydroxyethyl)thiamine diphosphate_C14H23N4O8P2S → (S)-2-Aceto-2-hydroxybutanoate_C6H10O4 + Thiamin diphosphate_C12H19N4O7P2S  (mitochondria)
   Genes: PAS_chr2-1_0864 [PAS_chr2__1_0864] or PAS_chr4_0228

915. (R)-2,3-Dihydroxy-3-methylpentanoate:NADP+ oxidoreductase (r81)
   (S)-2-Aceto-2-hydroxybutanoate_C6H10O4 → (R)-3-Hydroxy-3-methyl-2-oxopentanoate_C6H10O4  (mitochondria)
   Genes: PAS_chr1-1_0432 [PAS_chr1__1_0432]

916. citrate hydroxymutase (r918)
   Citrate_C6H8O7 ⇌ Isocitrate_C6H8O7  (mitochondria)
   Genes: PAS_chr3_0659 or PAS_chr1-3_0104 [PAS_chr1__3_0104]

917. citrate hydroxymutase (r920)
   Citrate_C6H8O7 ⇌ Isocitrate_C6H8O7  (cytoplasm)

918. isocitrate glyoxylate-lyase (succinate-forming) (r878)
   Isocitrate_C6H8O7 → Succinate_C4H6O4 + Glyoxylate_C2H2O3  (cytoplasm)
   Genes: PAS_chr1-4_0338 [PAS_chr1__4_0338]

919. ATPase (r820)
   ATP_C10H16N5O13P3 + H2O_H2O → ADP_C10H15N5O10P2 + Orthophosphate_H3PO4  (Golgi apparatus)
   Genes: PAS_chr1-4_0325 [PAS_chr1__4_0325] or PAS_chr4_0662

920. O3-acetyl-L-serine:hydrogen-sulfide (r507)
   O-Acetyl-L-serine_C5H9NO4 + Hydrogen sulfide_H2S → L-Cysteine_C3H7NO2S + Acetate_C2H4O2  (mitochondria)
   Genes: PAS_chr2-1_0862 [PAS_chr2__1_0862]

921. L-Cysteine:tRNA(Cys) ligase (AMP-forming) (r1014)
   L-Cysteine_C3H7NO2S + tRNA(Cys) + ATP_C10H16N5O13P3 → Diphosphate_P2H4O7 + AMP_C10H14N5O7P + L-Cysteinyl-tRNA(Cys)  (mitochondria)

922. L-cysteine:[ThiI] sulfurtransferase (r670)
   [Enzyme]-cysteine_C4H6N2O2SR2 + L-Cysteine_C3H7NO2S → [Enzyme]-S-sulfanylcysteine_C4H6N2O2S2R2 + L-Alanine_C3H7NO2  (mitochondria)
   Genes: PAS_chr3_0037

923. L-Alanine:tRNA(Ala) ligase (AMP-forming) (r1038)
   L-Alanine_C3H7NO2 + tRNA(Ala) + ATP_C10H16N5O13P3 → Diphosphate_P2H4O7 + AMP_C10H14N5O7P + L-Alanyl-tRNA  (mitochondria)

924. (R)-2,3-Dihydroxy-3-methylpentanoate hydro-lyase (r950)
   (R)-2,3-Dihydroxy-3-methylpentanoate_C6H12O4 → (S)-3-Methyl-2-oxopentanoic acid_C6H10O3 + H2O_H2O  (cytoplasm)

925. GTP:RNA guanylyltransferase (DNA-directed); (r641)
   ATP_C10H16N5O13P3 → Diphosphate_P2H4O7 + RNA  (mitochondria)
   Genes: PAS_chr1-4_0022 [PAS_chr1__4_0022] or PAS_chr1-4_0359 [PAS_chr1__4_0359] or PAS_chr2-2_0309 [PAS_chr2__2_0309] or PAS_chr2-2_0104 [PAS_chr2__2_0104] or PAS_chr3_0157 or PAS_chr3_0244 or PAS_chr3_0707 or PAS_chr4_0344 or PAS_chr4_0906 Closed in the default model.

926. GTP:RNA guanylyltransferase (DNA-directed); (r642)
   GTP_C10H16N5O14P3 → Diphosphate_P2H4O7 + RNA  (mitochondria)
   Genes: PAS_chr1-4_0022 [PAS_chr1__4_0022] or PAS_chr1-4_0359 [PAS_chr1__4_0359] or PAS_chr2-2_0309 [PAS_chr2__2_0309] or PAS_chr2-2_0104 [PAS_chr2__2_0104] or PAS_chr3_0157 or PAS_chr3_0244 or PAS_chr3_0707 or PAS_chr4_0344 or PAS_chr4_0906 Closed in the default model.

927. Deoxyadenosine 5'-triphosphate:DNA deoxynucleotidyltransferase (r650)
   dATP_C10H16N5O12P3 → Diphosphate_P2H4O7 + DNA  (mitochondria) Closed in the default model.

928. Deoxyguanosine 5'-triphosphate:DNA deoxynucleotidyltransferase (r652)
   dGTP_C10H16N5O13P3 → Diphosphate_P2H4O7 + DNA  (mitochondria) Closed in the default model.

929. GTP phosphohydrolase (r834)
   H2O_H2O + GTP_C10H16N5O14P3 → Orthophosphate_H3PO4 + GDP_C10H15N5O11P2  (vacuole)
   Genes: PAS_chr1-4_0644 [PAS_chr1__4_0644] or PAS_chr4_0219

930. ATP:polyphosphate phosphotransferase (r600)
   5.4 Orthophosphate_H3PO4 + 5.4 ATP_C10H16N5O13P3 ⇌ Polyphosphate530 + 5.4 ADP_C10H15N5O10P2  (vacuole)
   Genes: PAS_chr1-4_0017 [PAS_chr1__4_0017] or PAS_chr2-2_0420 [PAS_chr2__2_0420] or PAS_chr2-1_0668 [PAS_chr2__1_0668]

931. Polyphosphate synthesis (g/g) (r1096)
   0.162 Polyphosphate530 + 0.567 Polyphosphate2400 + 0.108 Polyphosphate6500 + 0.162 Polyphosphate30700 → Polyphosphate  (vacuole)
   Genes: PAS_chr1-4_0017 [PAS_chr1__4_0017] or PAS_chr2-2_0420 [PAS_chr2__2_0420] or PAS_chr2-1_0668 [PAS_chr2__1_0668]

932. Polyphosphate polyphosphohydrolase (r825)
   Polyphosphate + 409.2 H2O_H2O → 409.2 Orthophosphate_H3PO4  (vacuole)
   Genes: PAS_chr1-4_0017 [PAS_chr1__4_0017]

933. ATP:polyphosphate phosphotransferase (r601)
   24.5 Orthophosphate_H3PO4 + 24.5 ATP_C10H16N5O13P3 ⇌ Polyphosphate2400 + 24.5 ADP_C10H15N5O10P2  (vacuole)
   Genes: PAS_chr1-4_0017 [PAS_chr1__4_0017] or PAS_chr2-2_0420 [PAS_chr2__2_0420] or PAS_chr2-1_0668 [PAS_chr2__1_0668]

934. ATP:polyphosphate phosphotransferase (r602)
   66.3 Orthophosphate_H3PO4 + 66.3 ATP_C10H16N5O13P3 ⇌ Polyphosphate6500 + 66.3 ADP_C10H15N5O10P2  (vacuole)
   Genes: PAS_chr1-4_0017 [PAS_chr1__4_0017] or PAS_chr2-2_0420 [PAS_chr2__2_0420] or PAS_chr2-1_0668 [PAS_chr2__1_0668]

935. ATP:polyphosphate phosphotransferase (r603)
   313 Orthophosphate_H3PO4 + 313 ATP_C10H16N5O13P3 ⇌ Polyphosphate30700 + 313 ADP_C10H15N5O10P2  (vacuole)
   Genes: PAS_chr1-4_0017 [PAS_chr1__4_0017] or PAS_chr2-2_0420 [PAS_chr2__2_0420] or PAS_chr2-1_0668 [PAS_chr2__1_0668]

936. (S)-Dihydroorotate:oxygen oxidoreductase (r212)
   Oxygen_O2 + (S)-Dihydroorotate_C5H6N2O4 ⇌ H2O2_H2O2 + Orotate_C5H4N2O4  (mitochondria)
   Genes: PAS_chr2-2_0021 [PAS_chr2__2_0021]

937. ferrocytochrome-c:hydrogen-peroxide oxidoreductase (r98)
   H2O2_H2O2 + 2 Ferrocytochrome c_C42H44FeN8O8S2R4 → 2 Ferricytochrome c_C42H44FeN8O8S2R4 + 2 H2O_H2O  (mitochondria)
   Genes: PAS_chr2-2_0127 [PAS_chr2__2_0127] or PAS_chr2-1_0115 [PAS_chr2__1_0115]

938. (S)-Lactate:ferricytochrome-c 2-oxidoreductase (r88)
   2 Ferricytochrome c_C42H44FeN8O8S2R4 + (S)-Lactate_C3H6O3 → 2 Ferrocytochrome c_C42H44FeN8O8S2R4 + Pyruvate_C3H4O3 + 2 H+_H  (mitochondria)
   Genes: PAS_chr3_0674 or PAS_chr3_1021

939. (S)-Lactate:ferricytochrome-c 2-oxidoreductase (r90)
   2 Ferricytochrome c_C42H44FeN8O8S2R4 + (R)-Lactate_C3H6O3 → 2 Ferrocytochrome c_C42H44FeN8O8S2R4 + Pyruvate_C3H4O3 + 2 H+_H  (mitochondria)
   Genes: PAS_chr3_0674 or PAS_chr3_1021

940. CTP:RNA cytidylyltransferase (DNA-directed); (r643)
   CTP_C9H16N3O14P3 → Diphosphate_P2H4O7 + RNA  (mitochondria)
   Genes: PAS_chr1-4_0022 [PAS_chr1__4_0022] or PAS_chr1-4_0359 [PAS_chr1__4_0359] or PAS_chr2-2_0309 [PAS_chr2__2_0309] or PAS_chr2-2_0104 [PAS_chr2__2_0104] or PAS_chr3_0157 or PAS_chr3_0244 or PAS_chr3_0707 or PAS_chr4_0344 or PAS_chr4_0906 Closed in the default model.

941. UTP:RNA uridylyltransferase (r645)
   UTP_C9H15N2O15P3 → Diphosphate_P2H4O7 + RNA  (mitochondria)
   Genes: PAS_chr1-4_0022 [PAS_chr1__4_0022] or PAS_chr1-4_0359 [PAS_chr1__4_0359] or PAS_chr2-2_0309 [PAS_chr2__2_0309] or PAS_chr2-2_0104 [PAS_chr2__2_0104] or PAS_chr3_0157 or PAS_chr3_0244 or PAS_chr3_0707 or PAS_chr4_0344 or PAS_chr4_0906 Closed in the default model.

942. Deoxycytidine triphosphate:DNA deoxynucleotidyltransferase (r654)
   dCTP_C9H16N3O13P3 → Diphosphate_P2H4O7 + DNA  (mitochondria) Closed in the default model.

943. deoxythymidine triphosphate:DNA deoxynucleotidyltransferase (r656)
   dTTP_C10H17N2O14P3 → Diphosphate_P2H4O7 + DNA  (mitochondria) Closed in the default model.

944. orotidine-5'-phosphate carboxy-lyase (UMP-forming) (r855)
   Orotidine 5'-phosphate_C10H13N2O11P → UMP_C9H13N2O9P + CO2_CO2  (cytoplasm)
   Genes: PAS_chr3_0381

945. Chitin amidohydrolase (r792)
   H2O_H2O + Chitin → Chitosan + Acetate_C2H4O2  (extracellular)
   Genes: PAS_chr1-1_0103 [PAS_chr1__1_0103]